AGORA2 Acinetobacter junii SH205: Urea cycle
Organism: Acinetobacter junii SH205
5 reactions and 7 genes.

- Acetyl-CoA + L-glutamate → N-acetyl-L-glutamate(2-) + CoA + H+ in the cytosol. N-acetylglutamate synthase (EC 2.3.1.1), encoded by 575587.3.1743_19_1.peg or 575587.3.1743_19_1.peg or 575587.3.2840_1.peg. MetaNetX MNXR30582.
- N(2)-acetyl-L-ornithine + H2O ⇌ Acetate + Ornithine in the cytosol. Acetylornithine deacetylase, reversible (EC 3.5.1.14, 3.5.1.16), encoded by 575587.3.1510_10.peg or 575587.3.2236_14.peg or 575587.3.767_8.peg. MetaNetX MNXR30607.
- Carbamoyl phosphate + Ornithine ⇌ L-citrulline + H+ + phosphate in the cytosol. ornithine carbamoyltransferase (EC 2.1.3.3), encoded by 575587.3.954_21.peg. MetaNetX MNXR51003.
- 2-acetamido-5-oxopentanoate + NADP+ + phosphate ⇌ N-acetyl-L-gamma-glutamyl phosphate(3-) + H+ + NADPH in the cytosol. N-acetyl-g-glutamyl-phosphate reductase (EC 1.2.1.38), encoded by 575587.3.1543_5.peg. MetaNetX MNXR571.
- L-Glutamate 5-semialdehyde → 1-Pyrroline-5-carboxylate + H2O + H+ in the cytosol. L-Glutamate 5-Semialdehyde Dehydratase (Spontaneous), no gene assigned. Rhea 28237; KEGG R03314; MetaNetX MNXR99897.

Genes: 575587.3.1743_19_1.peg, 575587.3.2840_1.peg, 575587.3.1510_10.peg, 575587.3.2236_14.peg, 575587.3.767_8.peg, 575587.3.1543_5.peg, 575587.3.954_21.peg